Biosynthesis of secondary metabolites - Vibrio neptunius (part 3 of 3)
KEGG pathway vnp01110
Organism: Vibrio neptunius (Prokaryotes > Bacteria > other Gammaproteobacteria > Vibrio)
Derived from the reference map by orthology, which does not show that the pathway is active here.
Only part of this genome's gene assignments is listed here.

Further reactions:
* Phosphatidylserine <=> Phosphatidylethanolamine. Phosphatidylserine <=> Phosphatidylethanolamine + CO2 (R02055, EC 4.1.1.65). Catalysed by phosphatidylserine decarboxylase: asd (KW548_00625).
* Phosphatidate <=> CDP-diacylglycerol. CTP + Phosphatidate <=> Diphosphate + CDP-diacylglycerol (R01799, EC 2.7.7.41). Catalysed by phosphatidate cytidylyltransferase: KW548_05410, KW548_22555.
* Phosphatidate <=> 1-Acyl-sn-glycerol 3-phosphate. Phosphatidate + CoA <=> 1-Acyl-sn-glycerol 3-phosphate + Acyl-CoA (R02241, EC 2.3.1.51). Catalysed by 1-acyl-sn-glycerol-3-phosphate acyltransferase: KW548_03875, KW548_14965.
* 1,2-Diacyl-sn-glycerol <=> Phosphatidate. ATP + 1,2-Diacyl-sn-glycerol <=> ADP + Phosphatidate (R02240, EC 2.7.1.107). Catalysed by diacylglycerol kinase (ATP): KW548_02880.
* ADP <=> ATP. ATP + NDP <=> ADP + Nucleoside triphosphate (R00331, EC 2.7.4.6). Catalysed by nucleoside-diphosphate kinase: ndk (KW548_15435).
* L-Glutamate 5-semialdehyde <=> L-Glutamyl 5-phosphate. L-Glutamate 5-semialdehyde + Orthophosphate + NADP+ <=> L-Glutamyl 5-phosphate + NADPH + H+ (R03313, EC 1.2.1.41). Catalysed by glutamate-5-semialdehyde dehydrogenase: KW548_05325.
* N-Acetyl-L-glutamate 5-semialdehyde <=> N-Acetyl-L-glutamate 5-phosphate. N-Acetyl-L-glutamate 5-semialdehyde + Orthophosphate + NADP+ <=> N-Acetyl-L-glutamate 5-phosphate + NADPH + H+ (R03443, EC 1.2.1.38). Catalysed by N-acetyl-gamma-glutamyl-phosphate reductase: argC (KW548_03020).
* sn-Glycerol 3-phosphate <=> Glycerone phosphate. sn-Glycerol 3-phosphate + NAD+ <=> Glycerone phosphate + NADH + H+ (R00842, EC 1.1.1.94). Catalysed by glycerol-3-phosphate dehydrogenase (NAD(P)+): gpsA (KW548_00870).
* sn-Glycerol 3-phosphate <=> Glycerone phosphate. sn-Glycerol 3-phosphate + NADP+ <=> Glycerone phosphate + NADPH + H+ (R00844, EC 1.1.1.94). Catalysed by glycerol-3-phosphate dehydrogenase (NAD(P)+): gpsA.
* sn-Glycerol 3-phosphate <=> Glycerone phosphate. sn-Glycerol 3-phosphate + FAD <=> Glycerone phosphate + FADH2 (R00848, EC 1.1.5.3). Catalysed by glycerol-3-phosphate dehydrogenase: glpA (KW548_23905), glpD (KW548_23960); glycerol-3-phosphate dehydrogenase subunit B: glpB (KW548_23900); glycerol-3-phosphate dehydrogenase subunit C: glpC (KW548_23895).
* sn-Glycerol 3-phosphate <=> 1-Acyl-sn-glycerol 3-phosphate. sn-Glycerol 3-phosphate + Acyl-CoA <=> 1-Acyl-sn-glycerol 3-phosphate + CoA (R00851, EC 2.3.1.15). Catalysed by glycerol-3-phosphate O-acyltransferase: plsB (KW548_02875).
* sn-Glycerol 3-phosphate <=> 1-Acyl-sn-glycerol 3-phosphate. Acyl phosphate + sn-Glycerol 3-phosphate <=> 1-Acyl-sn-glycerol 3-phosphate + Orthophosphate (R12241, EC 2.3.1.275). Catalysed by acyl phosphate:glycerol-3-phosphate acyltransferase: plsY (KW548_04235).
* D-Ribulose 5-phosphate <=> D-Xylulose 5-phosphate (R01529, EC 5.1.3.1). Catalysed by ribulose-phosphate 3-epimerase: rpe (KW548_03115).
* 2-Polyprenyl-6-methoxyphenol <=> 2-Polyprenyl-6-methoxy-1,4-benzoquinone. 2-Polyprenyl-6-methoxyphenol + Oxygen <=> 2-Polyprenyl-6-methoxy-1,4-benzoquinone + H2O (R08773, EC 1.14.13.-). Catalysed by 2-octaprenyl-6-methoxyphenol hydroxylase: ubiH.
* 2-Polyprenyl-6-methoxy-1,4-benzoquinone <=> 2-Polyprenyl-3-methyl-6-methoxy-1,4-benzoquinone. 2-Polyprenyl-6-methoxy-1,4-benzoquinone + S-Adenosyl-L-methionine <=> 2-Polyprenyl-3-methyl-6-methoxy-1,4-benzoquinone + S-Adenosyl-L-homocysteine (R08774). Catalysed by demethylmenaquinone methyltransferase / 2-methoxy-6-polyprenyl-1,4-benzoquinol methylase: ubiE.
* 2-Polyprenyl-3-methyl-6-methoxy-1,4-benzoquinone <=> 2-Polyprenyl-3-methyl-5-hydroxy-6-methoxy-1,4-benzoquinone. 2-Polyprenyl-3-methyl-6-methoxy-1,4-benzoquinone + Reduced acceptor + Oxygen <=> 2-Polyprenyl-3-methyl-5-hydroxy-6-methoxy-1,4-benzoquinone + Acceptor + H2O (R08775, EC 1.14.13.-). Catalysed by 3-demethoxyubiquinol 3-hydroxylase: KW548_05745.
* D-Fructose 1,6-bisphosphate <=> Glycerone phosphate + D-Glyceraldehyde 3-phosphate (R01068, EC 4.1.2.13). Catalysed by fructose-bisphosphate aldolase, class II: fbaA (KW548_04055).
* D-Glyceraldehyde 3-phosphate <=> Glycerone phosphate (R01015, EC 5.3.1.1). Catalysed by triosephosphate isomerase (TIM): tpiA (KW548_03195).
* D-Glyceraldehyde 3-phosphate <=> 3-Phospho-D-glyceroyl phosphate. D-Glyceraldehyde 3-phosphate + Orthophosphate + NAD+ <=> 3-Phospho-D-glyceroyl phosphate + NADH + H+ (R01061, EC 1.2.1.12). Catalysed by glyceraldehyde 3-phosphate dehydrogenase (phosphorylating): gap (KW548_07340).
* D-Glyceraldehyde 3-phosphate + D-Fructose 6-phosphate <=> D-Erythrose 4-phosphate + D-Xylulose 5-phosphate. D-Fructose 6-phosphate + D-Glyceraldehyde 3-phosphate <=> D-Erythrose 4-phosphate + D-Xylulose 5-phosphate (R01067, EC 2.2.1.1). Catalysed by transketolase: tkt (KW548_04040), tkt (KW548_24580).
* D-Glyceraldehyde 3-phosphate + Sedoheptulose 7-phosphate <=> D-Xylulose 5-phosphate + D-Ribose 5-phosphate. Sedoheptulose 7-phosphate + D-Glyceraldehyde 3-phosphate <=> D-Ribose 5-phosphate + D-Xylulose 5-phosphate (R01641, EC 2.2.1.1). Catalysed by transketolase: tkt.
* D-Ribose 5-phosphate <=> 5-Phospho-alpha-D-ribose 1-diphosphate. ATP + D-Ribose 5-phosphate <=> AMP + 5-Phospho-alpha-D-ribose 1-diphosphate (R01049, EC 2.7.6.1). Catalysed by ribose-phosphate pyrophosphokinase: KW548_06375.
* D-Ribose 5-phosphate <=> D-Ribulose 5-phosphate (R01056, EC 5.3.1.6). Catalysed by ribose 5-phosphate isomerase A: rpiA (KW548_16070).
* D-Glyceraldehyde 3-phosphate + Sedoheptulose 7-phosphate <=> D-Erythrose 4-phosphate + D-Fructose 6-phosphate. Sedoheptulose 7-phosphate + D-Glyceraldehyde 3-phosphate <=> D-Erythrose 4-phosphate + D-Fructose 6-phosphate (R08575, EC 2.2.1.2). Catalysed by transaldolase: tal (KW548_24575).
* D-Fructose 6-phosphate <=> D-Fructose 1,6-bisphosphate. D-Fructose 1,6-bisphosphate + H2O <=> D-Fructose 6-phosphate + Orthophosphate (R00762, EC 3.1.3.11). Catalysed by fructose-1,6-bisphosphatase II: glpX (KW548_01010); fructose-1,6-bisphosphatase I: fbp (KW548_00340).
* L-2-Aminoadipate <=> 2-Oxoadipate. L-2-Aminoadipate + 2-Oxoglutarate <=> 2-Oxoadipate + L-Glutamate (R01939, EC 2.6.1.39). Catalysed by 2-aminoadipate transaminase: KW548_18745.
* 2-Oxoadipate <=> Glutaryl-CoA. 2-Oxoadipate + CoA + NAD+ <=> Glutaryl-CoA + CO2 + NADH + H+ (R01933, EC 1.2.1.-). Catalysed by dihydrolipoyl dehydrogenase: KW548_03050, lpdA; 2-oxoglutarate dehydrogenase E2 component (dihydrolipoamide succinyltransferase): odhB.
* Indole <=> L-Tryptophan. L-Serine + Indole <=> L-Tryptophan + H2O (R00674, EC 4.2.1.20). Catalysed by tryptophan synthase alpha chain: trpA; tryptophan synthase beta chain: trpB.
* L-Arginine <=> Urea + L-Ornithine. L-Arginine + H2O <=> L-Ornithine + Urea (R00551, EC 3.5.3.1). Catalysed by arginase: KW548_11725.
* L-Arginine <=> L-Citrulline. L-Arginine + H2O <=> L-Citrulline + Ammonia (R00552, EC 3.5.3.6). Catalysed by arginine deiminase: arcA (KW548_00135), arcA (KW548_03265), arcA (KW548_16485).
* Prephenate <=> 3-(4-Hydroxyphenyl)pyruvate. Prephenate + NAD+ <=> 3-(4-Hydroxyphenyl)pyruvate + CO2 + NADH + H+ (R01728, EC 1.3.1.12). Catalysed by chorismate mutase / prephenate dehydrogenase: tyrA.
* Demethylphosphinothricin <=> N-Acetyldemethylphosphinothricin. Demethylphosphinothricin + Acetyl-CoA <=> N-Acetyldemethylphosphinothricin + CoA (R08871, EC 2.3.1.183). Catalysed by phosphinothricin acetyltransferase: KW548_11420.
* N-Acetylphosphinothricin <=> L-Phosphinothricin. Acetyl-CoA + L-Phosphinothricin <=> CoA + N-Acetylphosphinothricin (R08938, EC 2.3.1.183). Catalysed by phosphinothricin acetyltransferase: KW548_11420.
* Isocitrate <=> Oxalosuccinate. Isocitrate + NADP+ <=> Oxalosuccinate + NADPH + H+ (R01899, EC 1.1.1.42). Catalysed by isocitrate dehydrogenase: KW548_07535.
* Oxalosuccinate <=> 2-Oxoglutarate. Oxalosuccinate <=> 2-Oxoglutarate + CO2 (R00268, EC 1.1.1.42). Catalysed by isocitrate dehydrogenase: KW548_07535.
* (S)-Malate <=> Fumarate. (S)-Malate <=> Fumarate + H2O (R01082, EC 4.2.1.2). Catalysed by fumarate hydratase, class I: KW548_12265; fumarate hydratase, class II: KW548_22775.
* D-Glucose 1-phosphate <=> alpha-D-Glucose 6-phosphate (R00959, EC 5.4.2.2). Catalysed by phosphoglucomutase: pgm (KW548_14695).
* alpha-D-Glucose 6-phosphate <=> beta-D-Glucose 6-phosphate (R02739, EC 5.1.3.15, 5.3.1.9). Catalysed by glucose-6-phosphate 1-epimerase: KW548_07335; glucose-6-phosphate isomerase: pgi (KW548_00410).
* beta-D-Glucose 6-phosphate <=> D-Glucono-1,5-lactone 6-phosphate. beta-D-Glucose 6-phosphate + NADP+ <=> D-Glucono-1,5-lactone 6-phosphate + NADPH + H+ (R02736, EC 1.1.1.363, 1.1.1.49). Catalysed by glucose-6-phosphate 1-dehydrogenase: zwf (KW548_23120).
* D-Glucono-1,5-lactone 6-phosphate <=> 6-Phospho-D-gluconate. D-Glucono-1,5-lactone 6-phosphate + H2O <=> 6-Phospho-D-gluconate (R02035, EC 3.1.1.31). Catalysed by 6-phosphogluconolactonase: pgl (KW548_23115).
* 6-Phospho-D-gluconate <=> D-Ribulose 5-phosphate. 6-Phospho-D-gluconate + NADP+ <=> D-Ribulose 5-phosphate + CO2 + NADPH + H+ (R01528, EC 1.1.1.44). Catalysed by 6-phosphogluconate dehydrogenase: gnd (KW548_23110).
* 6-Phospho-D-gluconate <=> D-Ribulose 5-phosphate. 6-Phospho-D-gluconate + NAD+ <=> D-Ribulose 5-phosphate + CO2 + NADH + H+ (R10221, EC 1.1.1.343). Catalysed by 6-phosphogluconate dehydrogenase: gnd.
* beta-D-Glucose 6-phosphate <=> D-Glucono-1,5-lactone 6-phosphate. beta-D-Glucose 6-phosphate + NAD+ <=> D-Glucono-1,5-lactone 6-phosphate + NADH + H+ (R10907, EC 1.1.1.363). Catalysed by glucose-6-phosphate 1-dehydrogenase: zwf.
* alpha-D-Glucose 6-phosphate <=> beta-D-Fructose 6-phosphate (R02740, EC 5.3.1.9). Catalysed by glucose-6-phosphate isomerase: pgi.
* alpha-D-Glucose 6-phosphate <=> D-Fructose 6-phosphate (R13199, EC 5.3.1.9). Catalysed by glucose-6-phosphate isomerase: pgi.
* D-Glucose 1-phosphate <=> D-Glucose 6-phosphate (R08639, EC 5.4.2.2). Catalysed by phosphoglucomutase: pgm.
* D-Glucose 6-phosphate <=> D-Fructose 6-phosphate (R00771, EC 5.3.1.9). Catalysed by glucose-6-phosphate isomerase: pgi.
* 1D-myo-Inositol 3-phosphate <=> myo-Inositol. 1D-myo-Inositol 3-phosphate + H2O <=> myo-Inositol + Orthophosphate (R01187, EC 3.1.3.25). Catalysed by myo-inositol-1(or 4)-monophosphatase: suhB (KW548_15490).
* Starch <=> D-Glucose 1-phosphate. Starch + Orthophosphate <=> Amylose + D-Glucose 1-phosphate (R02111, EC 2.4.1.1). Catalysed by glycogen phosphorylase: KW548_19995; 4-alpha-glucanotransferase: malQ (KW548_19990).
* Starch <=> Maltose + Dextrin. Starch <=> Dextrin + Maltose (R02112, EC 3.2.1.1). Catalysed by alpha-amylase: KW548_11595, KW548_18950, KW548_22810, KW548_23220.
* Maltodextrin <=> Maltose. Maltodextrin + H2O <=> Maltose (R11262, EC 3.2.1.1). Catalysed by alpha-amylase: KW548_11595, KW548_18950, KW548_22810, KW548_23220.
* L-Homoserine <=> O-Succinyl-L-homoserine. Succinyl-CoA + L-Homoserine <=> CoA + O-Succinyl-L-homoserine (R01777, EC 2.3.1.46). Catalysed by homoserine O-succinyltransferase/O-acetyltransferase: metA (KW548_11060).
* O-Succinyl-L-homoserine <=> Succinate + L-Cystathionine. O-Succinyl-L-homoserine + L-Cysteine <=> L-Cystathionine + Succinate (R03260, EC 2.5.1.48). Catalysed by cystathionine gamma-synthase: KW548_00990.
* Succinate <=> Succinyl-CoA. ATP + Succinate + CoA <=> ADP + Orthophosphate + Succinyl-CoA (R00405, EC 6.2.1.5). Catalysed by succinyl-CoA synthetase alpha subunit: sucD (KW548_14640); succinyl-CoA synthetase beta subunit: sucC (KW548_14645).
* Succinate <=> Fumarate. Quinone + Succinate <=> Hydroquinone + Fumarate (R02164, EC 1.3.5.1). Catalysed by succinate dehydrogenase iron-sulfur subunit: KW548_14660; succinate dehydrogenase cytochrome b subunit: sdhC (KW548_14675); succinate dehydrogenase membrane anchor subunit: sdhD (KW548_14670); succinate dehydrogenase flavoprotein subunit: frdA (KW548_00925); succinate dehydrogenase iron-sulfur subunit: KW548_00930; succinate dehydrogenase subunit C: frdC (KW548_00935); succinate dehydrogenase subunit D: frdD (KW548_00940).
* L-Threonine <=> Glycine. L-Threonine <=> Glycine + Acetaldehyde (R00751, EC 4.1.2.48). Catalysed by threonine aldolase: ltaE (KW548_17275).
* L-Threonine <=> 2-Oxobutanoate. L-Threonine <=> 2-Oxobutanoate + Ammonia (R00996, EC 4.3.1.19). Catalysed by threonine dehydratase: ilvA.
* Penicillin <=> Penicilloic acid. Penicillin + H2O <=> Penicilloic acid (R06363, EC 3.5.2.6). Catalysed by beta-lactamase class A: bla (KW548_13340).
* Fe-coproporphyrin III <=> Coproporphyrin III. Fe-coproporphyrin III + 2 H+ <=> Coproporphyrin III + Fe2+ (R11329, EC 4.99.1.9). Catalysed by protoporphyrin/coproporphyrin ferrochelatase: hemH.
* Aminofructose 6-phosphate <=> Iminoerythrose 4-phosphate. Aminofructose 6-phosphate + D-Ribose 5-phosphate <=> Iminoerythrose 4-phosphate + Sedoheptulose 7-phosphate (R06590, EC 2.2.1.1). Catalysed by transketolase: tkt.
* AMP <=> ADP. ATP + AMP <=> 2 ADP (R00127, EC 2.7.4.3). Catalysed by adenylate kinase: adk (KW548_05870).
* IMP <=> 1-(5'-Phosphoribosyl)-5-formamido-4-imidazolecarboxamide. IMP + H2O <=> 1-(5'-Phosphoribosyl)-5-formamido-4-imidazolecarboxamide (R01127, EC 3.5.4.10). Catalysed by phosphoribosylaminoimidazolecarboxamide formyltransferase / IMP cyclohydrolase: purH (KW548_00815).
* IMP <=> Xanthosine 5'-phosphate. IMP + NAD+ + H2O <=> Xanthosine 5'-phosphate + NADH + H+ (R01130, EC 1.1.1.205). Catalysed by IMP dehydrogenase: guaB (KW548_15020).
* Xanthosine 5'-phosphate <=> Xanthine. Xanthosine 5'-phosphate + Diphosphate <=> Xanthine + 5-Phospho-alpha-D-ribose 1-diphosphate (R02142, EC 2.4.2.22, 2.4.2.8). Catalysed by hypoxanthine phosphoribosyltransferase: hpt (KW548_04420); xanthine phosphoribosyltransferase: tet(34) (KW548_05305).
* Xanthosine 5'-phosphate <=> Xanthosine. Xanthosine 5'-phosphate + H2O <=> Xanthosine + Orthophosphate (R02719, EC 3.1.3.5). Catalysed by 5'-nucleotidase: KW548_24125; 5'/3'-nucleotidase: surE (KW548_04275); 5'-nucleotidase / UDP-sugar diphosphatase: ushA (KW548_06420).
* Xanthosine <=> Xanthine. Xanthosine + Orthophosphate <=> Xanthine + alpha-D-Ribose 1-phosphate (R02297, EC 2.4.2.1). Catalysed by purine-nucleoside phosphorylase: deoD (KW548_05120), deoD (KW548_19295); purine/pyrimidine-nucleoside phosphorylase: KW548_18380.
* L-Asparagine <=> L-Aspartate. L-Asparagine + H2O <=> L-Aspartate + Ammonia (R00485, EC 3.5.1.1). Catalysed by L-asparaginase: KW548_11525, ansA (KW548_13790).
* Sulfate <=> Adenylyl sulfate. ATP + Sulfate <=> Diphosphate + Adenylyl sulfate (R00529, EC 2.7.7.4). Catalysed by sulfate adenylyltransferase subunit 1: cysN (KW548_03645); sulfate adenylyltransferase subunit 2: cysD (KW548_03640).
* L-Asparagine <=> L-Aspartate. ATP + L-Aspartate + L-Glutamine + H2O <=> AMP + Diphosphate + L-Asparagine + L-Glutamate (R00578, EC 6.3.5.4). Catalysed by asparagine synthase (glutamine-hydrolysing): asnB (KW548_14755).
* N-Acetylornithine <=> L-Ornithine. N-Acetylornithine + H2O <=> Acetate + L-Ornithine (R00669, EC 3.5.1.16). Catalysed by acetylornithine deacetylase: argE (KW548_03015).
* Ethanol <=> Acetaldehyde. Ethanol + NAD+ <=> Acetaldehyde + NADH + H+ (R00754, EC 1.1.1.1). Catalysed by S-(hydroxymethyl)glutathione dehydrogenase / alcohol dehydrogenase: KW548_23005; acetaldehyde dehydrogenase / alcohol dehydrogenase: adhE (KW548_07220); alcohol dehydrogenase: yiaY (KW548_17420).
* 5-Phosphoribosylamine <=> 5-Phospho-alpha-D-ribose 1-diphosphate. 5-Phosphoribosylamine + Diphosphate + L-Glutamate <=> L-Glutamine + 5-Phospho-alpha-D-ribose 1-diphosphate + H2O (R01072, EC 2.4.2.14). Catalysed by amidophosphoribosyltransferase: purF (KW548_14245).
* L-Leucine <=> 4-Methyl-2-oxopentanoate. L-Leucine + 2-Oxoglutarate <=> 4-Methyl-2-oxopentanoate + L-Glutamate (R01090, EC 2.6.1.42). Catalysed by branched-chain amino acid aminotransferase: ilvE.
* Butanoyl-CoA <=> Crotonoyl-CoA. Butanoyl-CoA + NAD+ <=> Crotonoyl-CoA + NADH + H+ (R01171, EC 1.3.1.44). Catalysed by enoyl-[acyl-carrier protein] reductase / trans-2-enoyl-CoA reductase (NAD+): KW548_08145.
* Apo-[acyl-carrier protein] <=> Acyl-carrier protein. CoA + Apo-[acyl-carrier protein] <=> Adenosine 3',5'-bisphosphate + Acyl-carrier protein (R01625, EC 2.7.8.7). Catalysed by holo-[acyl-carrier protein] synthase: acpS (KW548_15960); enterobactin synthetase component D / holo-[acyl-carrier protein] synthase: KW548_09665, KW548_13210, KW548_18570.
* (S)-3-Hydroxybutanoyl-CoA <=> Acetoacetyl-CoA. (S)-3-Hydroxybutanoyl-CoA + NAD+ <=> Acetoacetyl-CoA + NADH + H+ (R01975, EC 1.1.1.35). Catalysed by 3-hydroxyacyl-CoA dehydrogenase / enoyl-CoA hydratase / 3-hydroxybutyryl-CoA epimerase: fadJ (KW548_14045); 3-hydroxyacyl-CoA dehydrogenase / enoyl-CoA hydratase / 3-hydroxybutyryl-CoA epimerase / enoyl-CoA isomerase: fadB (KW548_02100).
* N-Acetylornithine <=> N-Acetyl-L-glutamate 5-semialdehyde. N-Acetylornithine + 2-Oxoglutarate <=> N-Acetyl-L-glutamate 5-semialdehyde + L-Glutamate (R02283, EC 2.6.1.11). Catalysed by acetylornithine/N-succinyldiaminopimelate aminotransferase: KW548_03370.
* (S)-3-Hydroxybutanoyl-CoA <=> Crotonoyl-CoA. (S)-3-Hydroxybutanoyl-CoA <=> Crotonoyl-CoA + H2O (R03026, EC 4.2.1.17). Catalysed by 3-hydroxyacyl-CoA dehydrogenase / enoyl-CoA hydratase / 3-hydroxybutyryl-CoA epimerase: fadJ; 3-hydroxyacyl-CoA dehydrogenase / enoyl-CoA hydratase / 3-hydroxybutyryl-CoA epimerase / enoyl-CoA isomerase: fadB.
* Links (S)-2-Methylbutanoyl-CoA and CoA. (S)-2-Methylbutanoyl-CoA + Enzyme N6-(dihydrolipoyl)lysine <=> CoA + [Dihydrolipoyllysine-residue (2-methylpropanoyl)transferase] S-(2-methylbutanoyl)dihydrolipoyllysine (R03174, EC 2.3.1.168). Catalysed by 2-oxoisovalerate dehydrogenase E2 component (dihydrolipoyl transacylase): KW548_16700.
* 5-Phosphoribosylamine <=> 5'-Phosphoribosylglycinamide. ATP + 5-Phosphoribosylamine + Glycine <=> ADP + Orthophosphate + 5'-Phosphoribosylglycinamide (R04144, EC 6.3.4.13). Catalysed by phosphoribosylamine---glycine ligase: purD (KW548_00820).
* 5'-Phosphoribosylglycinamide <=> 5'-Phosphoribosyl-N-formylglycinamide. 10-Formyltetrahydrofolate + 5'-Phosphoribosylglycinamide <=> Tetrahydrofolate + 5'-Phosphoribosyl-N-formylglycinamide (R04325, EC 2.1.2.2). Catalysed by phosphoribosylglycinamide formyltransferase 1: purN (KW548_14805).
* 5'-Phosphoribosyl-N-formylglycinamide <=> 2-(Formamido)-N1-(5'-phosphoribosyl)acetamidine. ATP + 5'-Phosphoribosyl-N-formylglycinamide + L-Glutamine + H2O <=> ADP + Orthophosphate + 2-(Formamido)-N1-(5'-phosphoribosyl)acetamidine + L-Glutamate (R04463, EC 6.3.5.3). Catalysed by phosphoribosylformylglycinamidine synthase: purL (KW548_14830).
* Aminoimidazole ribotide <=> 5-Carboxyamino-1-(5-phospho-D-ribosyl)imidazole. ATP + Aminoimidazole ribotide + HCO3- <=> ADP + Orthophosphate + 5-Carboxyamino-1-(5-phospho-D-ribosyl)imidazole (R07404, EC 6.3.4.18). Catalysed by 5-(carboxyamino)imidazole ribonucleotide synthase: KW548_01745.
* 5-Carboxyamino-1-(5-phospho-D-ribosyl)imidazole <=> 1-(5-Phospho-D-ribosyl)-5-amino-4-imidazolecarboxylate (R07405, EC 5.4.99.18). Catalysed by 5-(carboxyamino)imidazole ribonucleotide mutase: purE (KW548_01740).
* 1-(5-Phospho-D-ribosyl)-5-amino-4-imidazolecarboxylate <=> 1-(5'-Phosphoribosyl)-5-amino-4-(N-succinocarboxamide)-imidazole. ATP + 1-(5-Phospho-D-ribosyl)-5-amino-4-imidazolecarboxylate + L-Aspartate <=> ADP + Orthophosphate + 1-(5'-Phosphoribosyl)-5-amino-4-(N-succinocarboxamide)-imidazole (R04591, EC 6.3.2.6). Catalysed by phosphoribosylaminoimidazole-succinocarboxamide synthase: KW548_09470.
* 1-(5'-Phosphoribosyl)-5-amino-4-(N-succinocarboxamide)-imidazole <=> 1-(5'-Phosphoribosyl)-5-amino-4-imidazolecarboxamide. 1-(5'-Phosphoribosyl)-5-amino-4-(N-succinocarboxamide)-imidazole <=> Fumarate + 1-(5'-Phosphoribosyl)-5-amino-4-imidazolecarboxamide (R04559, EC 4.3.2.2). Catalysed by adenylosuccinate lyase: purB (KW548_08310).
* 1-(5'-Phosphoribosyl)-5-amino-4-imidazolecarboxamide <=> 1-(5'-Phosphoribosyl)-5-formamido-4-imidazolecarboxamide. 10-Formyltetrahydrofolate + 1-(5'-Phosphoribosyl)-5-amino-4-imidazolecarboxamide <=> Tetrahydrofolate + 1-(5'-Phosphoribosyl)-5-formamido-4-imidazolecarboxamide (R04560, EC 2.1.2.3). Catalysed by phosphoribosylaminoimidazolecarboxamide formyltransferase / IMP cyclohydrolase: purH.
* (2S,3S)-3-Hydroxy-2-methylbutanoyl-CoA <=> 2-Methylacetoacetyl-CoA. (2S,3S)-3-Hydroxy-2-methylbutanoyl-CoA + NAD+ <=> 2-Methylacetoacetyl-CoA + NADH + H+ (R04203, EC 1.1.1.35). Catalysed by 3-hydroxyacyl-CoA dehydrogenase / enoyl-CoA hydratase / 3-hydroxybutyryl-CoA epimerase: fadJ; 3-hydroxyacyl-CoA dehydrogenase / enoyl-CoA hydratase / 3-hydroxybutyryl-CoA epimerase / enoyl-CoA isomerase: fadB.
* (2S,3S)-3-Hydroxy-2-methylbutanoyl-CoA <=> 2-Methylbut-2-enoyl-CoA. (2S,3S)-3-Hydroxy-2-methylbutanoyl-CoA <=> 2-Methylbut-2-enoyl-CoA + H2O (R04204, EC 4.2.1.17). Catalysed by 3-hydroxyacyl-CoA dehydrogenase / enoyl-CoA hydratase / 3-hydroxybutyryl-CoA epimerase: fadJ; 3-hydroxyacyl-CoA dehydrogenase / enoyl-CoA hydratase / 3-hydroxybutyryl-CoA epimerase / enoyl-CoA isomerase: fadB.
* 2-Octaprenyl-6-methoxy-1,4-benzoquinone <=> 2-Octaprenyl-3-methyl-6-methoxy-1,4-benzoquinone. 2-Octaprenyl-6-methoxy-1,4-benzoquinone + S-Adenosyl-L-methionine <=> 2-Octaprenyl-3-methyl-6-methoxy-1,4-benzoquinone + S-Adenosyl-L-homocysteine (R04990). Catalysed by demethylmenaquinone methyltransferase / 2-methoxy-6-polyprenyl-1,4-benzoquinol methylase: ubiE.
* 2-Octaprenyl-3-methyl-5-hydroxy-6-methoxy-1,4-benzoquinone <=> Ubiquinone-8. 2-Octaprenyl-3-methyl-5-hydroxy-6-methoxy-1,4-benzoquinone + S-Adenosyl-L-methionine <=> Ubiquinone-8 + S-Adenosyl-L-homocysteine (R05614, EC 2.1.1.64). Catalysed by 2-polyprenyl-6-hydroxyphenyl methylase / 3-demethylubiquinone-9 3-methyltransferase: ubiG.
* UDP-glucose <=> D-Glucose 1-phosphate. UTP + D-Glucose 1-phosphate <=> Diphosphate + UDP-glucose (R00289, EC 2.7.7.9). Catalysed by UTP--glucose-1-phosphate uridylyltransferase: galU (KW548_00280).
* D-Fructose <=> D-Fructose 6-phosphate. ATP + D-Fructose <=> ADP + D-Fructose 6-phosphate (R00760, EC 2.7.1.4). Catalysed by fructokinase: KW548_08760.
* Sucrose <=> D-Fructose. Sucrose + H2O <=> D-Fructose + D-Glucose (R00801, EC 3.2.1.26). Catalysed by beta-fructofuranosidase: KW548_08755.
* (S)-3-Methyl-2-oxopentanoic acid + Enzyme N6-(lipoyl)lysine <=> [Dihydrolipoyllysine-residue (2-methylpropanoyl)transferase] S-(2-methylbutanoyl)dihydrolipoyllysine + CO2 (R04225, EC 1.2.4.4). Catalysed by 2-oxoisovalerate dehydrogenase E1 component subunit alpha: pdhA (KW548_16690); 2-oxoisovalerate dehydrogenase E1 component subunit beta: KW548_16695.
* Enzyme N6-(dihydrolipoyl)lysine + NAD+ <=> Enzyme N6-(lipoyl)lysine + NADH + H+ (R07618, EC 1.8.1.4). Catalysed by dihydrolipoyl dehydrogenase: KW548_03050, lpdA.
* Sinigrin-6-phosphate + H2O <=> Allyl isothiocyanate + Sulfate + D-Glucose 6-phosphate (R13792, EC 3.2.1.86). Catalysed by 6-phospho-beta-glucosidase: ascB (KW548_20570).

Other genes on the map:
* glpE (KW548_02850): thiosulfate sulfurtransferase GlpE [K02439; EC 2.8.1.1]
* plsX (KW548_13700): phosphate acyltransferase PlsX [K03621; EC 2.3.1.274]
* KW548_09715: lysine N(6)-hydroxylase/L-ornithine N(5)-oxygenase family protein [K10531; EC 1.14.13.195, 1.14.13.196]
* KW548_04730: 2-(all-trans-polyprenyl)phenol 6-hydroxylase (prephenate) accessory factor UbiT [K24843]

Modules complete in this genome:
* Valine/isoleucine biosynthesis, pyruvate => valine / 2-oxobutanoate => isoleucine (M00019)
* Cysteine biosynthesis, serine => cysteine (M00021)
* Tryptophan biosynthesis, chorismate => tryptophan (M00023)
* Phenylalanine biosynthesis, chorismate => phenylpyruvate => phenylalanine (M00024)
* Riboflavin biosynthesis, plants and bacteria, GTP => riboflavin/FMN/FAD (M00125)
* Ubiquinone biosynthesis, prokaryotes, chorismate (+ polyprenyl-PP) => ubiquinol (M00117)
* Threonine biosynthesis, aspartate => homoserine => threonine (M00018)
* Heme biosynthesis, plants and bacteria, glutamate => heme (M00121)
* Ubiquinone biosynthesis, O2-independent, prokaryotes, chorismate (+ polyprenyl-PP) => ubiquinol (M00989)

Related pathways:
* Glycolysis / Gluconeogenesis; Citrate cycle (TCA cycle); Pentose phosphate pathway; Mycolic acid biosynthesis; Ubiquinone and other terpenoid-quinone biosynthesis; Arginine biosynthesis; Purine metabolism; Alanine, aspartate and glutamate metabolism; Glycine, serine and threonine metabolism; Monobactam biosynthesis; Cysteine and methionine metabolism; Valine, leucine and isoleucine degradation; Valine, leucine and isoleucine biosynthesis; Lysine biosynthesis; Carbapenem biosynthesis; Histidine metabolism; Tryptophan metabolism; Phenylalanine, tyrosine and tryptophan biosynthesis; Novobiocin biosynthesis; Phosphonate and phosphinate metabolism; Cyanoamino acid metabolism; Starch and sucrose metabolism; Streptomycin biosynthesis; Polyketide sugar unit biosynthesis; Acarbose and validamycin biosynthesis; Glycerophospholipid metabolism; alpha-Linolenic acid metabolism; Glyoxylate and dicarboxylate metabolism; Butanoate metabolism; Riboflavin metabolism; Pantothenate and CoA biosynthesis; Porphyrin metabolism; Terpenoid backbone biosynthesis; Biosynthesis of various other secondary metabolites; Biosynthesis of various plant secondary metabolites; Biosynthesis of siderophore group nonribosomal peptides
